D-xylose degradation IV in an organism or community that the file does not name
Subsystem of GCA_003269275.1 (dienerlab/2026_strain_course), a genome-scale metabolic model of an organism or community that the file does not name. It holds 3 reactions and 3 genes.

1. Glycolate:NAD+ oxidoreductase, EC 1.1.1.29
   NAD + Glycolate → H+ + Glyoxalate + NADH  (cytosol)
   Genes: QLTS01000002_1_38

2. D-Glycerate:NAD+ 2-oxidoreductase, EC 1.1.1.29
   NAD + Glycerate ⇌ H+ + NADH + Hydroxypyruvate  (cytosol)
   Genes: QLTS01000001_1_681

3. D-Xylonate hydro-lyase, EC 4.2.1.82
   D-Xylonate → H2O + 2-Dehydro-3-deoxy-D-xylonate  (cytosol)
   Genes: QLTS01000001_1_388